Nitrogen cycle - Ruania suaedae
KEGG pathway rsua01310
Organism: Ruania suaedae (Prokaryotes > Bacteria > Actinomycetota > Ruania)
Projected from a reference pathway through KEGG orthologs, so not all of it need apply to this organism.
Class: Pathway map

Dissimilatory nitrate reduction, nitrate => ammonia (module M00530, complete in this genome)
(1) Nitrate => Nitrite. Nitrite + Acceptor + H2O <=> Nitrate + Reduced acceptor (R00798, EC 1.7.99.-). Catalysed by assimilatory nitrate reductase electron transfer subunit: LQF12_05745; nitrate reductase / nitrite oxidoreductase, alpha subunit: LQF12_10045; nitrate reductase / nitrite oxidoreductase, beta subunit: narH (LQF12_10040); assimilatory nitrate reductase catalytic subunit: LQF12_05740; nitrate reductase gamma subunit: narI (LQF12_10030). Alternatively: Nitrate + Hydroquinone <=> Nitrite + Quinone + H2O (R09497, EC 1.7.5.1). Catalysed by nitrate reductase / nitrite oxidoreductase, alpha subunit: LQF12_10045; nitrate reductase / nitrite oxidoreductase, beta subunit: narH; nitrate reductase gamma subunit: narI.
(2) Nitrite => Ammonia. Ammonia + 3 NAD+ + 2 H2O <=> Nitrite + 3 NADH + 3 H+ (R00787, EC 1.7.1.15). Catalysed by nitrite reductase (NADH) large subunit: nirB (LQF12_05750); nitrite reductase (NADH) small subunit: nirD (LQF12_05755).

Modules complete in this genome
* Dissimilatory nitrate reduction, nitrate => ammonia (M00530)
